Threonine and Lysine Metabolism in an organism or community that the file does not name
Subsystem of SRR9274596.asm1 (Gibbons-Lab/2021_microbiome_course_data), a genome-scale metabolic model of an organism or community that the file does not name. It holds 16 reactions and 19 genes.
The model file names no subsystems; reactions are grouped by the subsystem or pathway that their identifiers have in BiGG, VMH, KEGG or MetaCyc, so a group may be only a fragment of its pathway.

1. Aminopropanol dehydrogenase reversible, EC 1.1.1.75, 2.3.1.37
   Aminoacetone + H+ + NADH <=> 1-Aminopropan-2-ol + NAD+  (cytosol)

2. Aspartate kinase, EC 2.7.2.4
   L-Aspartate + ATP <=> 4-Phospho-L-aspartate + ADP  (cytosol)
   Genes: k141_156_2 or k141_199_36

3. Aspartate-semialdehyde dehydrogenase, EC 1.2.1.11
   L-Aspartate 4-semialdehyde + NADP+ + Phosphate <=> 4-Phospho-L-aspartate + H+ + NADPH  (cytosol)
   Genes: k141_271_18

4. L-allo-threonine dehydrogenase, EC 1.1.1.381
   L-Allo-threonine + NADP+ <=> L-2-Amino-3-oxobutanoate + H+ + NADPH  (cytosol)
   Genes: k141_362_115

5. Homoserine dehydrogenase (NADPH), EC 1.1.1.3
   L-Homoserine + NADP+ <=> L-Aspartate 4-semialdehyde + H+ + NADPH  (cytosol)
   Genes: k141_199_36

6. Dihydrodipicolinate synthase
   L-Aspartate 4-semialdehyde + Pyruvate => 2,3-Dihydrodipicolinate + 2 H2O + H+  (cytosol)
   Genes: k141_343_42

7. Dihydrodipicolinate reductase (NADPH), EC 1.3.1.26
   2,3-Dihydrodipicolinate + H+ + NADPH => NADP+ + 2,3,4,5-Tetrahydrodipicolinate  (cytosol)
   Genes: k141_163_10

8. Tetrahydrodipicolinate succinylase, EC 2.3.1.117
   H2O + Succinyl-CoA + 2,3,4,5-Tetrahydrodipicolinate => CoA + N-Succinyl-2-L-amino-6-oxoheptanedioate  (cytosol)
   Genes: k141_134_48

9. Succinyldiaminopimelate transaminase, EC 2.6.1.17
   2-Oxoglutarate + N-Succinyl-LL-2,6-diaminoheptanedioate <=> L-Glutamate + N-Succinyl-2-L-amino-6-oxoheptanedioate  (cytosol)
   Genes: k141_203_13 or k141_284_14 or k141_409_23 or k141_471_21 or k141_63_7

10. Succinyl-diaminopimelate desuccinylase, EC 3.5.1.18
   H2O + N-Succinyl-LL-2,6-diaminoheptanedioate => LL-2,6-Diaminoheptanedioate + Succinate  (cytosol)
   Genes: k141_57_64

11. Diaminopimelate epimerase, EC 5.1.1.7
   LL-2,6-Diaminoheptanedioate <=> Meso-2,6-Diaminoheptanedioate  (cytosol)
   Genes: k141_457_6

12. Diaminopimelate decarboxylase, EC 4.1.1.20
   Meso-2,6-Diaminoheptanedioate + H+ => CO2 + L-Lysine  (cytosol)
   Genes: k141_156_1

13. Lysine decarboxylase, EC 4.1.1.18
   H+ + L-Lysine => 1,5-Diaminopentane + CO2  (cytosol)
   Genes: k141_43_39

14. L-allo-Threonine Aldolase
   L-Allo-threonine => Acetaldehyde + Glycine  (cytosol)
   Genes: k141_343_76 or k141_486_78

15. Threonine synthase, EC 4.2.3.1
   H2O + O-Phospho-L-homoserine => Phosphate + L-Threonine  (cytosol)
   Genes: k141_199_38

16. Threonine aldolase, EC 4.1.2.48, 4.1.2.5
   L-Threonine => Acetaldehyde + Glycine  (cytosol)
   Genes: k141_343_76 or k141_486_78

Genes: k141_271_18, k141_156_2, k141_199_36, k141_362_115, k141_156_1, k141_457_6, k141_163_10, k141_343_42, k141_43_39, k141_57_64, k141_203_13, k141_284_14, k141_409_23, k141_471_21, k141_63_7, k141_134_48, k141_343_76, k141_486_78, k141_199_38